Mada106 (Talon-Jost/SynCom): putrescine degradation I
Organism: an organism or community that the file does not name
5 reactions and 7 genes.

1. 3-aminopropanal:NAD+ oxidoreductase, EC 1.2.1.19, 1.5.1.35
   2 H+ + NADH + beta-Alanine <-> H2O + NAD + 3-Aminopropanal  (cytosol)
   Genes: gnl_DSMZ_unitig_0_quiver_consensus_1021417_1022817 or gnl_DSMZ_unitig_0_quiver_consensus_1032980_1034398 or gnl_DSMZ_unitig_0_quiver_consensus_1567961_1566486 or gnl_DSMZ_unitig_0_quiver_consensus_2459042_2457567 or gnl_DSMZ_unitig_0_quiver_consensus_2879809_2881311 or gnl_DSMZ_unitig_0_quiver_consensus_3071914_3070475

2. putrescine:2-oxoglutarate aminotransferase, EC 2.6.1.82
   2-Oxoglutarate + Putrescine -> L-Glutamate + 4-Aminobutanal  (cytosol)
   Genes: gnl_DSMZ_unitig_0_quiver_consensus_1842114_1840978

3. 4-aminobutanal:NAD+ 1-oxidoreductase, EC 1.2.1.19, 1.5.1.35
   H2O + NAD + 4-Aminobutanal -> 2 H+ + NADH + GABA  (cytosol)
   Genes: gnl_DSMZ_unitig_0_quiver_consensus_1021417_1022817 or gnl_DSMZ_unitig_0_quiver_consensus_1032980_1034398 or gnl_DSMZ_unitig_0_quiver_consensus_1567961_1566486 or gnl_DSMZ_unitig_0_quiver_consensus_2879809_2881311 or gnl_DSMZ_unitig_0_quiver_consensus_3071914_3070475

4. rxn05118, EC 2.6.1.82
   4-Aminobutanal <-> H2O + 1-Pyrroline  (cytosol)
   Genes: gnl_DSMZ_unitig_0_quiver_consensus_1842114_1840978

5. 1-pyrroline dehydrogenase, EC 1.2.1.19, 1.5.1.35
   2 H2O + NAD + 1-Pyrroline -> 2 H+ + NADH + GABA  (cytosol)
   Genes: gnl_DSMZ_unitig_0_quiver_consensus_1021417_1022817 or gnl_DSMZ_unitig_0_quiver_consensus_1567961_1566486 or gnl_DSMZ_unitig_0_quiver_consensus_2879809_2881311 or gnl_DSMZ_unitig_0_quiver_consensus_3071914_3070475